AGORA2 Salmonella enterica subsp enterica serovar Agona str 05 O 06: Drug metabolism
Organism: Salmonella enterica subsp enterica serovar Agona str 05 O 06
11 reactions and 2 genes.

reaction | equation | compartment | EC | gene rule | PMID
5-aminosalicylic acid acetylation | 5-Aminosalicylic Acid (Mesalamine) + Acetyl-CoA => N-Acetyl-5-Aminosalicylic Acid + Coenzyme A | cytosol | - | 1265678.3.1863_48.peg | -
Chloramphenicol Microbiota nitroreduction, periplasmatic | Chloramphenicol [periplasm] + proton [cytosol] + Nicotinamide adenine dinucleotide phosphate - reduced [cytosol] <=> Water [cytosol] + Nicotinamide adenine dinucleotide phosphate [cytosol] + Nitrosochloramphenicol [periplasm] | several | - | - | -
Cytochrome Cbb3 oxidase (Ubiquinol), periplasmatic | 4 proton [cytosol] + 0.5 O2 [cytosol] + Ubiquinol-8 [cytosol] => Water [cytosol] + 4 proton [periplasm] + Ubiquinone-8 [cytosol] | several | - | - | -
Clonazepam Microbiota nitroreduction, periplasmatic | Clonazepam [periplasm] + 3 proton [cytosol] + 3 Nicotinamide adenine dinucleotide phosphate - reduced [cytosol] <=> 7-Aminoclonazepam [periplasm] + 2 Water [cytosol] + 3 Nicotinamide adenine dinucleotide phosphate [cytosol] | several | - | - | -
Cytosine Deaminase (5-Fluorocytosine) | 5-Fluorocytosine + Water + proton => 5-Fluorouracil + Ammonium | cytosol | - | 1265678.3.1025.peg | -
H+/K+ Gastric/Non-Gastric P-ATPase And ABC ATPase, periplasmatic | ATP [cytosol] + Water [cytosol] + potassium [periplasm] => ADP [cytosol] + proton [periplasm] + potassium [cytosol] + hydrogenphosphate [cytosol] | several | 3.6.3.10, 3.6.3.12 | - | -
5-aminosalicylic acid acetylation | Acetyl-CoA + Isoniazid <=> N-Acetylisoniazid + Coenzyme A | cytosol | - | 1265678.3.1863_48.peg | -
Nitrazepam Microbiota nitroreduction, periplasmatic | 3 proton [periplasm] + 3 Nicotinamide adenine dinucleotide phosphate - reduced [cytosol] + Nitrazepam, Benzalin, Neozepam [periplasm] <=> 7-Amino Nitrozepam [periplasm] + 2 Water [periplasm] + 3 Nicotinamide adenine dinucleotide phosphate [cytosol] | several | - | - | -
Selenate reductase (2-demethylmenaquinone), periplasmatic | 2-Demethylmenaquinol 8 [cytosol] + selenate [periplasm] => 2-Demethylmenaquinone 8 [cytosol] + Water [periplasm] + selenite [periplasm] | several | - | - | -
Selenate reductase (Menaquinol), periplasmatic | Menaquinol 8 [cytosol] + selenate [periplasm] => Water [periplasm] + Menaquinone 8 [cytosol] + selenite [periplasm] | several | - | - | -
NAD(P) transhydrogenase, periplasmatic | 2 proton [periplasm] + Nicotinamide adenine dinucleotide - reduced [cytosol] + Nicotinamide adenine dinucleotide phosphate [cytosol] => 2 proton [cytosol] + Nicotinamide adenine dinucleotide [cytosol] + Nicotinamide adenine dinucleotide phosphate - reduced [cytosol] | several | 1.6.1.1 | - | -

Genes: 1265678.3.1863_48.peg, 1265678.3.1025.peg